Cardiolipin Biosynthesis CL(8:0/i-16:0/a-17:0/a-17:0) (SMP0567149)

Organism: Bos taurus
Category: Metabolite Pathway / Metabolic
Propagated by homology from SMP0438117

Summary:
Cardiolipin (CL) is an important component of the inner mitochondrial membrane where it constitutes about 20% of the total lipid composition. It is essential for the optimal function of numerous enzymes that are involved in mitochondrial energy metabolism (Wikipedia). Cardiolipin biosynthesis occurs mainly in the mitochondria, but there also exists an alternative synthesis route for CDP-diacylglycerol that takes place in the endoplasmic reticulum. This second route may supplement this pathway. All membrane-localized enzymes are coloured dark green in the image. First, dihydroxyacetone phosphate (or glycerone phosphate) from glycolysis is used by the cytosolic enzyme glycerol-3-phosphate dehydrogenase [NAD(+)] to synthesize sn-glycerol 3-phosphate. Second, the mitochondrial outer membrane enzyme glycerol-3-phosphate acyltransferase esterifies an acyl-group to the sn-1 position of sn-glycerol 3-phosphate to form 1-acyl-sn-glycerol 3-phosphate (lysophosphatidic acid or LPA). Third, the enzyme 1-acyl-sn-glycerol-3-phosphate acyltransferase converts LPA into phosphatidic acid (PA or 1,2-diacyl-sn-glycerol 3-phosphate) by esterifying an acyl-group to the sn-2 position of the glycerol backbone. PA is then transferred to the inner mitochondrial membrane to continue cardiolipin synthesis. Fourth, magnesium-dependent phosphatidate cytidylyltransferase catalyzes the conversion of PA into CDP-diacylglycerol. Fifth, CDP-diacylglycerol--glycerol-3-phosphate 3-phosphatidyltransferase synthesizes phosphatidylglycerophosphate (PGP). Sixth, phosphatidylglycerophosphatase and protein-tyrosine phosphatase dephosphorylates PGP to form phosphatidylglycerol (PG). Last, cardiolipin synthase catalyzes the synthesis of cardiolipin by transferring a phosphatidyl group from a second CDP-diacylglycerol to PG. It requires a divalent metal cation cofactor.

Proteins:
Glycerol-3-phosphate dehydrogenase [NAD(+)], cytoplasmic (GPD1, Q5EA88); Glycerol-3-phosphate dehydrogenase [NAD(+)], cytoplasmic (GPD1, Q2HJE6); Phosphatidate cytidylyltransferase 2 (CDS2, A0JNC1); CDP-diacylglycerol--glycerol-3-phosphate 3-phosphatidyltransferase, mitochondrial (PGS1, Q2KJ28); Glycerol-3-phosphate acyltransferase; 1-Acyl-sn-glycerol-3-phosphate acyltransferase epsilon; Phosphatidylglycerophosphatase and protein-tyrosine phosphatase 1; Cardiolipin synthase

Genes in the diagram:
GPAM, AGPAT4, PTPMT1, CRLS1

Metabolites:
CDP-DG(a-17:0/a-17:0); Coenzyme A; Cytidine monophosphate; Cytidine triphosphate; Dihydroxyacetone phosphate; Glycerol 3-phosphate; Hydrogen Ion; Isohexadecanoyl-CoA; LysoPA(8:0/0:0); NAD; NADH; Octanoyl-CoA; PA(8:0/i-16:0); PG(16:0/16:0); Phosphate; Pyrophosphate; Water

Reactions among these elements:
1. Dihydroxyacetone phosphate + NADH => Glycerol 3-phosphate + NAD; enzyme: Glycerol-3-phosphate dehydrogenase [NAD(+)], cytoplasmic (GPD1)
2. Octanoyl-CoA + Glycerol 3-phosphate => Coenzyme A + LysoPA(8:0/0:0); enzyme: Glycerol-3-phosphate acyltransferase (GNPAT)
3. LysoPA(8:0/0:0) + Isohexadecanoyl-CoA => Coenzyme A + PA(8:0/i-16:0); enzyme: 1-Acyl-sn-glycerol-3-phosphate acyltransferase epsilon

References:
PMID 16305752, PMID 16276094, PMID 19393038